Folate metabolism in Campylobacter lari RM2100
Subsystem of AGORA 1.03 Campylobacter lari RM2100, a genome-scale metabolic model of Campylobacter lari RM2100. It holds 28 reactions and 15 genes.

1. 4-amino-4-deoxychorismate synthase, EC 2.6.1.85
   chorismate + L-glutamine -> 4-amino-4-deoxychorismate + L-glutamate(1-)  (cytosol)
   Genes: 306263.1.peg.244 or 306263.1.peg.245

2. 4-aminobenzoate synthase, EC 4.1.3.38
   4-amino-4-deoxychorismate -> 4-Aminobenzoate + H+ + pyruvate  (cytosol)
   Genes: 306263.1.peg.244 or 306263.1.peg.245

3. dihydropteroate synthase
   2-Amino-4-hydroxy-6-hydroxymethyl-7,8-dihydropteridine + 4-Aminobenzoate -> Dihydropteroate + H2O  (cytosol)
   Genes: g.726.peg.1228

4. dihydrofolate synthase, EC 6.3.2.12, 6.3.2.17
   ATP + Dihydropteroate + L-glutamate(1-) -> ADP + 7,8-Dihydrofolate + H+ + phosphate  (cytosol)
   Genes: 306263.1.peg.188

5. dihydrofolate reductase
   7,8-Dihydrofolate + NADP+ <-> Folate + NADPH  (cytosol)
   Genes: g.726.peg.1228

6. Dihydrofolate Reductase, EC 1.5.1.3
   7,8-Dihydrofolate + H+ + NADPH <-> NADP+ + 5,6,7,8-Tetrahydrofolate  (cytosol)
   Genes: 306263.1.peg.872

7. Folylpolyglutamate Synthetase
   ATP + 4 L-glutamate(1-) + 5,6,7,8-Tetrahydrofolate -> pentaglutamyl folate (THF) + ADP + 3 H2O + H+ + phosphate  (cytosol)
   Genes: 306263.1.peg.188

8. TetrahydrofolateL-glutamate gamma-ligase (ADP-forming), EC 6.3.2.17
   ATP + L-glutamate(1-) + 5,6,7,8-Tetrahydrofolate -> ADP + H+ + phosphate + Tetrahydrofolyl-[Glu](2)  (cytosol)
   Genes: g.726.peg.469 and g.726.peg.469

9. Formate-Tetrahydrofolate Ligase
   ATP + Formate + 5,6,7,8-Tetrahydrofolate -> 10-Formyltetrahydrofolate + ADP + phosphate  (cytosol)

10. Folylpolyglutamate Synthetase (10Fthf)
   10-Formyltetrahydrofolate + ATP + 4 L-glutamate(1-) -> 10-formyltetrahydrofolate-[Glu](5) + ADP + 3 H2O + H+ + phosphate  (cytosol)
   Genes: g.726.peg.469 and g.726.peg.469

11. formyltetrahydrofolate deformylase, EC 3.5.1.10
   10-Formyltetrahydrofolate + H2O -> Formate + H+ + 5,6,7,8-Tetrahydrofolate  (cytosol)
   Genes: g.726.peg.1385

12. Glutamate formiminotransferase (EC 2.1.2.5) @ Glutamate formyltransferase
   5-Formiminotetrahydrofolate + L-glutamate(1-) <-> N-Formimidoyl-L-glutamate + H+ + 5,6,7,8-Tetrahydrofolate  (cytosol)
   Genes: g.726.peg.604

13. Glycine Cleavage System, EC 1.4.4.2, 1.8.1.4, 2.1.2.10
   Glycine + NAD+ + 5,6,7,8-Tetrahydrofolate -> CO2 + 5,10-Methylenetetrahydrofolate + NADH + Ammonium  (cytosol)
   Genes: g.726.peg.487

14. methylenetetrahydrofolate reductase NADPH2
   5-Methyltetrahydrofolate + NADP+ <-> 2 H+ + 5,10-Methylenetetrahydrofolate + NADPH  (cytosol)
   Genes: unknown gene

15. Methylenetetrahydrofolate Dehydrogenase (NADP), EC 1.5.1.5
   5,10-Methylenetetrahydrofolate + NADP+ <-> 5,10-Methenyltetrahydrofolate + NADPH  (cytosol)
   Genes: g.726.peg.1428 and g.726.peg.1428

16. aminomethyltransferase
   5-formyltetrahydrofolate(2-) + H+ <-> H2O + 5,10-Methenyltetrahydrofolate  (cytosol)
   Genes: g.726.peg.487

17. Methenyltetrahydrofolate Cyclohydrolase, EC 1.5.1.15, 3.5.4.9
   H2O + 5,10-Methenyltetrahydrofolate <-> 10-Formyltetrahydrofolate + H+  (cytosol)
   Genes: g.726.peg.1428 and g.726.peg.1428

18. Methylenetetrahydrofolate Dehydrogenase (NAD), EC 1.5.1.15
   5,10-Methylenetetrahydrofolate + NAD+ <-> 5,10-Methenyltetrahydrofolate + NADH  (cytosol)

19. dihydropteroate synthase, EC 2.5.1.15
   4-Aminobenzoate + 6-hydroxymethyl-dihydropterin pyrophosphate -> Dihydropteroate + Diphosphate  (cytosol)
   Genes: 306263.1.peg.872

20. dihydropteroate synthase, EC 2.5.1.15
   2-Amino-4-hydroxy-6-hydroxymethyl-7,8-dihydropteridine diphosphate + 4-Aminobenzoate -> Dihydropteroate + Diphosphate  (cytosol)
   Genes: g.726.peg.1228

21. dihydroneopterin aldolase
   Dihydroneopterin -> 2-Amino-4-hydroxy-6-hydroxymethyl-7,8-dihydropteridine + glycolaldehyde  (cytosol)
   Genes: g.726.peg.466

22. 2-amino-4-hydroxy-6-hydroxymethyldihydropteridine diphosphokinase
   2-Amino-4-hydroxy-6-hydroxymethyl-7,8-dihydropteridine + ATP -> 2-Amino-4-hydroxy-6-hydroxymethyl-7,8-dihydropteridine diphosphate + AMP + H+  (cytosol)
   Genes: g.726.peg.184

23. dihydroneopterin aldolase
   Dihydroneopterin -> 6-hydroxymethyl dihydropterin + glycolaldehyde  (cytosol)
   Genes: 306263.1.peg.437

24. 6-hydroxymethyl-dihydropterin pyrophosphokinase, EC 2.7.6.3
   6-hydroxymethyl dihydropterin + ATP -> 6-hydroxymethyl-dihydropterin pyrophosphate + AMP + H+  (cytosol)
   Genes: 306263.1.peg.493

25. GTP 7, 8-8, 9-Dihydrolase, EC 3.5.4.16
   GTP + H2O -> Formamidopyrimidine nucleoside triphosphate  (cytosol)
   Genes: g.726.peg.401

26. Formamidopyrimidine Nucleoside Triphosphate 7, 8-8, 9-Dihydrolase, EC 3.5.4.16
   Formamidopyrimidine nucleoside triphosphate + H2O -> 2,5-Diaminopyrimidine nucleoside triphosphate + Formate + H+  (cytosol)
   Genes: g.726.peg.401

27. GTP 7, 8-8, 9-Dihydrolase, EC 3.5.4.16
   2,5-Diaminopyrimidine nucleoside triphosphate -> 2,5-Diamino-6-(5-triphosphoryl-3,4-trihydroxy-2-oxopentyl)- amino-4-oxopyrimidine  (cytosol)
   Genes: g.726.peg.401

28. 2-Amino-4-Hydroxy-6- (Erythro-1, 2, 3-Trihydroxypropyl) Dihydropteridine Triphosphate 7, 8-8, 9-Dihydrolase, EC 3.5.4.16
   7,8-dihydroneopterin 3-triphosphate(4-) + H2O -> 2,5-Diamino-6-(5-triphosphoryl-3,4-trihydroxy-2-oxopentyl)- amino-4-oxopyrimidine  (cytosol)
   Genes: g.726.peg.401

Genes: 306263.1.peg.244, 306263.1.peg.245, g.726.peg.1228, 306263.1.peg.872, 306263.1.peg.188, g.726.peg.466, 306263.1.peg.437, g.726.peg.487, g.726.peg.469, g.726.peg.1385, g.726.peg.604, g.726.peg.184, 306263.1.peg.493, g.726.peg.1428, g.726.peg.401